Pentose and glucuronate interconversions in Acinetobacter baumannii AYE
Subsystem of Acinetobacter baumannii AYE_GCF_000069245.1.seed (wupeng1998/PEAR), a genome-scale metabolic model of Acinetobacter baumannii AYE. It holds 4 reactions and 6 genes.
The model file names no subsystems; reactions are grouped by the subsystem or pathway that their identifiers have in BiGG, VMH, KEGG or MetaCyc, so a group may be only a fragment of its pathway.

1. UTP:alpha-D-glucose-1-phosphate uridylyltransferase (rxn00213_c0), EC 2.7.7.9
   UTP + Glucose-1-phosphate → PPi + UDP-glucose  (cytosol)
   Genes: WP_000591426.1

2. UDP-glucose:NAD+ 6-oxidoreductase (rxn00211_c0), EC 1.1.1.22
   H2O + 2 NAD + UDP-glucose ⇌ 2 NADH + 3 H+ + UDPglucuronate  (cytosol)
   Genes: WP_000686121.1

3. D-Xylonate hydro-lyase (rxn01753_c0), EC 4.2.1.82
   D-Xylonate → H2O + 2-Dehydro-3-deoxy-D-xylonate  (cytosol)
   Genes: WP_000999655.1

4. 2,5-dioxopentanoate:NADP+ 5-oxidoreductase (rxn00196_c0), EC 1.2.1.26, 1.2.1.3
   H2O + NADP + 2,5-Dioxopentanoate → NADPH + 2-Oxoglutarate + 2 H+  (cytosol)
   Genes: WP_000234429.1 or WP_000932293.1 or WP_000152473.1